Ubiquinone and other terpenoid-quinone biosynthesis - Rhizobium sp. K102
KEGG pathway rhik00130
Organism: Rhizobium sp. K102 (Prokaryotes > Bacteria > Alphaproteobacteria > Rhizobium)
Projected from a reference pathway through KEGG orthologs, so not all of it need apply to this organism.
Only part of this genome's gene assignments is listed here.
Class: Metabolism > Metabolism of cofactors and vitamins

Reactions:
  4-Hydroxybenzoate + all-trans-Polyprenyl diphosphate => 4-Hydroxy-3-polyprenylbenzoate. all-trans-Polyprenyl diphosphate + 4-Hydroxybenzoate <=> 4-Hydroxy-3-polyprenylbenzoate + Diphosphate (R05000, EC 2.5.1.39). Catalysed by 4-hydroxybenzoate polyprenyltransferase: ubiA (MHI61_19120).
  2-Polyprenyl-6-hydroxyphenol => 2-Polyprenyl-6-methoxyphenol. 2-Polyprenyl-6-hydroxyphenol + S-Adenosyl-L-methionine <=> 2-Polyprenyl-6-methoxyphenol + S-Adenosyl-L-homocysteine (R08769, EC 2.1.1.222). Catalysed by 2-polyprenyl-6-hydroxyphenyl methylase / 3-demethylubiquinone-9 3-methyltransferase: ubiG (MHI61_25825).
  3-Demethylubiquinol => Ubiquinol. S-Adenosyl-L-methionine + 3-Demethylubiquinol <=> S-Adenosyl-L-homocysteine + Ubiquinol (R12657, EC 2.1.1.64). Catalysed by 2-polyprenyl-6-hydroxyphenyl methylase / 3-demethylubiquinone-9 3-methyltransferase: ubiG.
